Pathway: Steroid degradation - Enterobacter cloacae GGT036
KEGG pathway eclg00984
Organism: Enterobacter cloacae GGT036 (Prokaryotes > Bacteria > Enterobacteria > Enterobacter)
Projected from a reference pathway through KEGG orthologs, so not all of it need apply to this organism.
Class: Metabolism > Xenobiotics biodegradation and metabolism

Reactions
- 3-[(3aS,4S,5R,7aS)-5-Hydroxy-7a-methyl-1-oxooctahydro-1H-inden-4-yl]-3-oxopropanoyl-CoA => Acetyl-CoA + (3aS,4S,5R,7aS)-5-Hydroxy-7a-methyl-1-oxooctahydro-1H-indene-4-carboxyl-CoA. 3-[(3aS,4S,5R,7aS)-5-Hydroxy-7a-methyl-1-oxooctahydro-1H-inden-4-yl]-3-oxopropanoyl-CoA + CoA <=> (3aS,4S,5R,7aS)-5-Hydroxy-7a-methyl-1-oxooctahydro-1H-indene-4-carboxyl-CoA + Acetyl-CoA (R13479, EC 2.3.1.16). Catalysed by acetyl-CoA acyltransferase: EC036_31700, EC036_42580.
- 9-Carboxy-6-methyl-3,7-dioxononanoyl-CoA => Acetyl-CoA + 7-Carboxy-4-methyl-5-oxoheptanoyl-CoA. 9-Carboxy-6-methyl-3,7-dioxononanoyl-CoA + CoA <=> 7-Carboxy-4-methyl-5-oxoheptanoyl-CoA + Acetyl-CoA (R13483, EC 2.3.1.16). Catalysed by acetyl-CoA acyltransferase: EC036_31700, EC036_42580.
- 3,24-Dioxocholest-4-en-26-oyl-CoA => Propanoyl-CoA + 3-Oxochol-4-en-24-oyl-CoA. 3,24-Dioxocholest-4-en-26-oyl-CoA + CoA <=> 3-Oxochol-4-en-24-oyl-CoA + Propanoyl-CoA (R13467, EC 2.3.1.16). Catalysed by acetyl-CoA acyltransferase: EC036_31700, EC036_42580.
- 3,22-Dioxochol-4-en-24-oyl-CoA => Acetyl-CoA + 3-Oxopregnene-20-carboxyl-CoA. 3,22-Dioxochol-4-en-24-oyl-CoA + CoA <=> 3-Oxopregnene-20-carboxyl-CoA + Acetyl-CoA (R13471, EC 2.3.1.16). Catalysed by acetyl-CoA acyltransferase: EC036_31700, EC036_42580.
